cl2-1a_transposed_filled_constrained (YahyaFarooqi/AntiGEM): Anaplerotic Reactions
Organism: Bacillus subtilis subsp. subtilis str. 168
3 reactions and 3 genes.
The model file names no subsystems; reactions are grouped by the subsystem or pathway that their identifiers have in BiGG, VMH, KEGG or MetaCyc, so a group may be only a fragment of its pathway.

- L-Malate + NADP+ → CO2 + NADPH + Pyruvate in the cytosol. Malic enzyme (NADP) (EC 1.1.1.40), encoded by maeB [BSU29220].
- H2O + Diphosphate → H+ + 2 Phosphate in the cytosol. Inorganic diphosphatase (EC 3.6.1.1), encoded by ppaC [BSU40550].
- ATP + Oxaloacetate → ADP + CO2 + Phosphoenolpyruvate in the cytosol. Phosphoenolpyruvate carboxykinase (EC 4.1.1.49), encoded by pckA [BSU30560].